Pathway: Metabolic pathways - Pseudomonas plecoglossicida (part 5 of 9)
KEGG pathway ppj01100
Organism: Pseudomonas plecoglossicida (Prokaryotes > Bacteria > other Gammaproteobacteria > Pseudomonas)
Genes are placed on KEGG's reference pathway by orthology. The organism may not use every step.

[Reductive citrate cycle (Arnon-Buchanan cycle) (module M00173, partly present)]
Step 4: Oxaloacetate <=> (S)-Malate. Reaction R00342 (RK21_04358), as in step 10 of module M00009.
Step 5: (S)-Malate <=> Fumarate. Reaction R01082 (RK21_00229, RK21_03645, RK21_04024), as in step 9 of module M00009.
Step 6: Fumarate <=> Succinate. Reaction R02164 (RK21_00909, RK21_00910, RK21_00907, RK21_00908), as in step 8 of module M00009.
Step 7: Succinate <=> Succinyl-CoA. Reaction R00405 (RK21_00915, RK21_00914), as in step 7 of module M00009.
Step 8: Succinyl-CoA <=> 2-Oxoglutarate. Reaction R01197. No gene is listed for this step.
Step 9: 2-Oxoglutarate <=> Isocitrate. Reaction R00267 (RK21_01180, RK21_01181), as in step 3 of module M00009.
Step 10: Isocitrate <=> cis-Aconitate. Reaction R01900 (RK21_03318, RK21_03107), as in step 2 of module M00009.
Step 11: cis-Aconitate <=> Citrate. Reaction R01325 (RK21_03318, RK21_03107), as in step 2 of module M00009.
Step 12: Citrate <=> (3S)-Citryl-CoA. Reaction R01322. No gene is listed for this step.
Step 13: (3S)-Citryl-CoA <=> Oxaloacetate + Acetyl-CoA. Reaction R00354. No gene is listed for this step.

[KDO2-lipid A biosynthesis, Raetz pathway, LpxL-LpxM type (module M00060, partly present)]
Step 1: UDP-N-acetyl-alpha-D-glucosamine <=> UDP-3-O-(3-hydroxytetradecanoyl)-N-acetylglucosamine. (3R)-3-Hydroxytetradecanoyl-[acyl-carrier protein] + UDP-N-acetyl-alpha-D-glucosamine <=> Acyl-carrier protein + UDP-3-O-(3-hydroxytetradecanoyl)-N-acetylglucosamine (R04567, EC 2.3.1.129). Catalysed by UDP-N-acetylglucosamine acyltransferase: RK21_03800.
Step 2: UDP-3-O-(3-hydroxytetradecanoyl)-N-acetylglucosamine <=> UDP-3-O-(3-hydroxytetradecanoyl)-D-glucosamine. UDP-3-O-(3-hydroxytetradecanoyl)-N-acetylglucosamine + H2O <=> UDP-3-O-(3-hydroxytetradecanoyl)-D-glucosamine + Acetate (R04587, EC 3.5.1.108). Catalysed by UDP-3-O-[3-hydroxymyristoyl] N-acetylglucosamine deacetylase: RK21_00173.
Step 3: UDP-3-O-(3-hydroxytetradecanoyl)-D-glucosamine <=> UDP-2,3-bis(3-hydroxytetradecanoyl)glucosamine. UDP-3-O-(3-hydroxytetradecanoyl)-D-glucosamine + (3R)-3-Hydroxytetradecanoyl-[acyl-carrier protein] <=> UDP-2,3-bis(3-hydroxytetradecanoyl)glucosamine + Acyl-carrier protein (R04550, EC 2.3.1.191). Catalysed by UDP-3-O-[3-hydroxymyristoyl] glucosamine N-acyltransferase: RK21_03802.
Step 4: UDP-2,3-bis(3-hydroxytetradecanoyl)glucosamine <=> Lipid X. UDP-2,3-bis(3-hydroxytetradecanoyl)glucosamine + H2O <=> UMP + Lipid X (R04549, EC 3.6.1.54). Catalysed by UDP-2,3-diacylglucosamine hydrolase: RK21_01641.
Step 5: UDP-2,3-bis(3-hydroxytetradecanoyl)glucosamine + Lipid X <=> Lipid A disaccharide. UDP-2,3-bis(3-hydroxytetradecanoyl)glucosamine + Lipid X <=> UDP + Lipid A disaccharide (R04606, EC 2.4.1.182). Catalysed by lipid-A-disaccharide synthase: RK21_03799.
Step 6: Lipid A disaccharide <=> 2,3,2'3'-Tetrakis(3-hydroxytetradecanoyl)-D-glucosaminyl-1,6-beta-D-glucosamine 1,4'-bisphosphate. ATP + Lipid A disaccharide <=> ADP + 2,3,2'3'-Tetrakis(3-hydroxytetradecanoyl)-D-glucosaminyl-1,6-beta-D-glucosamine 1,4'-bisphosphate (R04657, EC 2.7.1.130). Catalysed by tetraacyldisaccharide 4'-kinase: RK21_03496.
Step 7: 2,3,2'3'-Tetrakis(3-hydroxytetradecanoyl)-D-glucosaminyl-1,6-beta-D-glucosamine 1,4'-bisphosphate <=> 3-Deoxy-D-manno-octulosonyl-lipid IV(A). 2,3,2'3'-Tetrakis(3-hydroxytetradecanoyl)-D-glucosaminyl-1,6-beta-D-glucosamine 1,4'-bisphosphate + CMP-3-deoxy-D-manno-octulosonate <=> 3-Deoxy-D-manno-octulosonyl-lipid IV(A) + CMP (R04658, EC 2.4.99.12). Catalysed by 3-deoxy-D-manno-octulosonic-acid transferase: RK21_05600.
Step 8: 3-Deoxy-D-manno-octulosonyl-lipid IV(A) <=> KDO2-lipid IVA. 3-Deoxy-D-manno-octulosonyl-lipid IV(A) + CMP-3-deoxy-D-manno-octulosonate <=> KDO2-lipid IVA + CMP (R05074, EC 2.4.99.13). Catalysed by 3-deoxy-D-manno-octulosonic-acid transferase: RK21_05600.
Step 9: KDO2-lipid IVA <=> Lauroyl-KDO2-lipid IV(A). Dodecanoyl-[acyl-carrier protein] + KDO2-lipid IVA <=> Lauroyl-KDO2-lipid IV(A) + Acyl-carrier protein (R05146, EC 2.3.1.241). Catalysed by Kdo2-lipid IVA lauroyltransferase/acyltransferase: RK21_03669, RK21_05149.
Step 10: Lauroyl-KDO2-lipid IV(A) <=> KDO2-lipid A. Reaction R05075. No gene is listed for this step.

[Phenylacetate degradation, phenylaxetate => acetyl-CoA/succinyl-CoA (module M00878, partly present)]
Step 1: Phenylacetic acid <=> Phenylacetyl-CoA. ATP + Phenylacetic acid + CoA <=> AMP + Diphosphate + Phenylacetyl-CoA (R02539, EC 6.2.1.30). Catalysed by phenylacetate-CoA ligase: RK21_01989.
Step 2: Phenylacetyl-CoA <=> 2-(1,2-Epoxy-1,2-dihydrophenyl)acetyl-CoA. Phenylacetyl-CoA + Oxygen + NADPH + H+ <=> 2-(1,2-Epoxy-1,2-dihydrophenyl)acetyl-CoA + H2O + NADP+ (R09838, EC 1.14.13.149). Catalysed by ring-1,2-phenylacetyl-CoA epoxidase subunit PaaA: RK21_01987; ring-1,2-phenylacetyl-CoA epoxidase subunit PaaB: RK21_01986; ring-1,2-phenylacetyl-CoA epoxidase subunit PaaC: RK21_01985; ring-1,2-phenylacetyl-CoA epoxidase subunit PaaD: RK21_01984; ring-1,2-phenylacetyl-CoA epoxidase subunit PaaE: RK21_01983.
Step 3: 2-(1,2-Epoxy-1,2-dihydrophenyl)acetyl-CoA <=> 2-Oxepin-2(3H)-ylideneacetyl-CoA (R09837, EC 5.3.3.18). Catalysed by 2-(1,2-epoxy-1,2-dihydrophenyl)acetyl-CoA isomerase: RK21_01444, RK21_01993.
Step 4: 2-Oxepin-2(3H)-ylideneacetyl-CoA <=> 3-Oxo-5,6-dehydrosuberyl-CoA semialdehyde. 2-Oxepin-2(3H)-ylideneacetyl-CoA + H2O <=> 3-Oxo-5,6-dehydrosuberyl-CoA semialdehyde (R09836, EC 3.3.2.12). Catalysed by oxepin-CoA hydrolase / 3-oxo-5,6-dehydrosuberyl-CoA semialdehyde dehydrogenase: RK21_01979.
Step 5: 3-Oxo-5,6-dehydrosuberyl-CoA semialdehyde <=> 3-Oxo-5,6-dehydrosuberyl-CoA. 3-Oxo-5,6-dehydrosuberyl-CoA semialdehyde + NADP+ + H2O <=> 3-Oxo-5,6-dehydrosuberyl-CoA + NADPH + H+ (R09820, EC 1.2.1.91). Catalysed by oxepin-CoA hydrolase / 3-oxo-5,6-dehydrosuberyl-CoA semialdehyde dehydrogenase: RK21_01979.
Step 6: 3-Oxo-5,6-dehydrosuberyl-CoA <=> 5-Carboxy-2-pentenoyl-CoA. 3-Oxo-5,6-dehydrosuberyl-CoA + CoA <=> 5-Carboxy-2-pentenoyl-CoA + Acetyl-CoA (R09839, EC 2.3.1.223). Catalysed by 2-(1,2-epoxy-1,2-dihydrophenyl)acetyl-CoA isomerase: RK21_01444, RK21_01993.
Step 7: 5-Carboxy-2-pentenoyl-CoA <=> (3S)-3-Hydroxyadipyl-CoA. 5-Carboxy-2-pentenoyl-CoA + H2O <=> (3S)-3-Hydroxyadipyl-CoA (R06942, EC 4.2.1.17). Catalysed by enoyl-CoA hydratase: RK21_01994, RK21_02860, RK21_02904, RK21_03208; 3-hydroxyacyl-CoA dehydrogenase / enoyl-CoA hydratase / 3-hydroxybutyryl-CoA epimerase / enoyl-CoA isomerase: RK21_03292.
Step 8: (3S)-3-Hydroxyadipyl-CoA <=> 3-Oxoadipyl-CoA. (3S)-3-Hydroxyadipyl-CoA + NAD+ <=> 3-Oxoadipyl-CoA + NADH + H+ (R06941, EC 1.1.1.157, 1.1.1.35). Catalysed by 3-hydroxybutyryl-CoA dehydrogenase: RK21_01253, RK21_01412, RK21_01992, RK21_02859, RK21_02903; 3-hydroxyacyl-CoA dehydrogenase / enoyl-CoA hydratase / 3-hydroxybutyryl-CoA epimerase / enoyl-CoA isomerase: RK21_03292.
Step 9: 3-Oxoadipyl-CoA <=> Succinyl-CoA. Succinyl-CoA + Acetyl-CoA <=> CoA + 3-Oxoadipyl-CoA (R00829, EC 2.3.1.16). Catalysed by acetyl-CoA acyltransferase: RK21_01034, RK21_01254, RK21_03291.

[C5 isoprenoid biosynthesis, non-mevalonate pathway (module M00096, partly present)]
Step 1: D-Glyceraldehyde 3-phosphate + Pyruvate <=> 1-Deoxy-D-xylulose 5-phosphate. Pyruvate + D-Glyceraldehyde 3-phosphate <=> 1-Deoxy-D-xylulose 5-phosphate + CO2 (R05636, EC 2.2.1.7). Catalysed by 1-deoxy-D-xylulose-5-phosphate synthase: RK21_04488.
Step 2: 1-Deoxy-D-xylulose 5-phosphate <=> 2-C-Methyl-D-erythritol 4-phosphate. 2-C-Methyl-D-erythritol 4-phosphate + NADP+ <=> 1-Deoxy-D-xylulose 5-phosphate + NADPH + H+ (R05688, EC 1.1.1.267). Catalysed by 1-deoxy-D-xylulose-5-phosphate reductoisomerase: RK21_03806.
Step 3: 2-C-Methyl-D-erythritol 4-phosphate <=> 4-(Cytidine 5'-diphospho)-2-C-methyl-D-erythritol. 2-C-Methyl-D-erythritol 4-phosphate + CTP <=> 4-(Cytidine 5'-diphospho)-2-C-methyl-D-erythritol + Diphosphate (R05633, EC 2.7.7.60). Catalysed by 2-C-methyl-D-erythritol 4-phosphate cytidylyltransferase: RK21_03789.
Step 4: 4-(Cytidine 5'-diphospho)-2-C-methyl-D-erythritol <=> 2-Phospho-4-(cytidine 5'-diphospho)-2-C-methyl-D-erythritol. 4-(Cytidine 5'-diphospho)-2-C-methyl-D-erythritol + ATP <=> 2-Phospho-4-(cytidine 5'-diphospho)-2-C-methyl-D-erythritol + ADP (R05634, EC 2.7.1.148). Catalysed by 4-diphosphocytidyl-2-C-methyl-D-erythritol kinase: RK21_04221.
Step 5: 2-Phospho-4-(cytidine 5'-diphospho)-2-C-methyl-D-erythritol <=> 2-C-Methyl-D-erythritol 2,4-cyclodiphosphate. 2-Phospho-4-(cytidine 5'-diphospho)-2-C-methyl-D-erythritol <=> 2-C-Methyl-D-erythritol 2,4-cyclodiphosphate + CMP (R05637, EC 4.6.1.12). Catalysed by 2-C-methyl-D-erythritol 2,4-cyclodiphosphate synthase: RK21_03785.
Step 6: 2-C-Methyl-D-erythritol 2,4-cyclodiphosphate <=> 1-Hydroxy-2-methyl-2-butenyl 4-diphosphate. 2-C-Methyl-D-erythritol 2,4-cyclodiphosphate + 2 Reduced ferredoxin <=> 1-Hydroxy-2-methyl-2-butenyl 4-diphosphate + H2O + 2 Oxidized ferredoxin (R08689, EC 1.17.7.1). Catalysed by (E)-4-hydroxy-3-methylbut-2-enyl-diphosphate synthase: RK21_04083. Alternatively: 1-Hydroxy-2-methyl-2-butenyl 4-diphosphate + H2O + Oxidized flavodoxin <=> 2-C-Methyl-D-erythritol 2,4-cyclodiphosphate + Reduced flavodoxin (R10859, EC 1.17.7.3). Catalysed by (E)-4-hydroxy-3-methylbut-2-enyl-diphosphate synthase: RK21_04083.
Step 7: 1-Hydroxy-2-methyl-2-butenyl 4-diphosphate <=> Isopentenyl diphosphate. 1-Hydroxy-2-methyl-2-butenyl 4-diphosphate + 2 Reduced ferredoxin + 2 H+ <=> Isopentenyl diphosphate + 2 Oxidized ferredoxin + H2O (R05884, EC 1.17.7.4). Catalysed by 4-hydroxy-3-methylbut-2-en-1-yl diphosphate reductase: RK21_04395.
Step 8: Isopentenyl diphosphate <=> Dimethylallyl diphosphate. Reaction R01123. No gene is listed for this step.

[Pimeloyl-ACP biosynthesis, BioC-BioH pathway, malonyl-ACP => pimeloyl-ACP (module M00572, partly present)]
Step 1: Malonyl-[acyl-carrier protein] <=> Malonyl-[acp] methyl ester. S-Adenosyl-L-methionine + Malonyl-[acyl-carrier protein] <=> S-Adenosyl-L-homocysteine + Malonyl-[acp] methyl ester (R09543, EC 2.1.1.197). Catalysed by malonyl-CoA O-methyltransferase: RK21_04653.
Step 2: Malonyl-[acp] methyl ester <=> 3-Ketoglutaryl-[acp] methyl ester. Malonyl-[acp] methyl ester + Malonyl-[acyl-carrier protein] <=> 3-Ketoglutaryl-[acp] methyl ester + CO2 + Acyl-carrier protein (R10115, EC 2.3.1.179, 2.3.1.41). Catalysed by 3-oxoacyl-[acyl-carrier-protein] synthase I: RK21_00925; 3-oxoacyl-[acyl-carrier-protein] synthase II: RK21_02448, RK21_02449, RK21_03477.
Step 3: 3-Ketoglutaryl-[acp] methyl ester <=> 3-Hydroxyglutaryl-[acp] methyl ester. 3-Ketoglutaryl-[acp] methyl ester + NADPH + H+ <=> 3-Hydroxyglutaryl-[acp] methyl ester + NADP+ (R10116, EC 1.1.1.100). Catalysed by 3-oxoacyl-[acyl-carrier protein] reductase: RK21_01227, RK21_01248, RK21_02446, RK21_02775, RK21_03479, RK21_03540, RK21_04421.
Step 4: 3-Hydroxyglutaryl-[acp] methyl ester <=> Enoylglutaryl-[acp] methyl ester. 3-Hydroxyglutaryl-[acp] methyl ester <=> Enoylglutaryl-[acp] methyl ester + H2O (R10117, EC 4.2.1.59). Catalysed by 3-hydroxyacyl-[acyl-carrier-protein] dehydratase: RK21_03801.
Step 5: Enoylglutaryl-[acp] methyl ester <=> Glutaryl-[acp] methyl ester. Reaction R10118. No gene is listed for this step.
Step 6: Glutaryl-[acp] methyl ester <=> 3-Ketopimeloyl-[acp] methyl ester. Glutaryl-[acp] methyl ester + Malonyl-[acyl-carrier protein] <=> 3-Ketopimeloyl-[acp] methyl ester + CO2 + Acyl-carrier protein (R10119, EC 2.3.1.179, 2.3.1.41). Catalysed by 3-oxoacyl-[acyl-carrier-protein] synthase I: RK21_00925; 3-oxoacyl-[acyl-carrier-protein] synthase II: RK21_02448, RK21_02449, RK21_03477.
Step 7: 3-Ketopimeloyl-[acp] methyl ester <=> 3-Hydroxypimeloyl-[acp] methyl ester. 3-Ketopimeloyl-[acp] methyl ester + NADPH + H+ <=> 3-Hydroxypimeloyl-[acp] methyl ester + NADP+ (R10120, EC 1.1.1.100). Catalysed by 3-oxoacyl-[acyl-carrier protein] reductase: RK21_01227, RK21_01248, RK21_02446, RK21_02775, RK21_03479, RK21_03540, RK21_04421.
Step 8: 3-Hydroxypimeloyl-[acp] methyl ester <=> Enoylpimeloyl-[acp] methyl ester. 3-Hydroxypimeloyl-[acp] methyl ester <=> Enoylpimeloyl-[acp] methyl ester + H2O (R10121, EC 4.2.1.59). Catalysed by 3-hydroxyacyl-[acyl-carrier-protein] dehydratase: RK21_03801.
Step 9: Enoylpimeloyl-[acp] methyl ester <=> Pimeloyl-[acyl-carrier protein] methyl ester. Reaction R10122. No gene is listed for this step.
Step 10: Pimeloyl-[acyl-carrier protein] methyl ester <=> Pimeloyl-[acyl-carrier protein]. Pimeloyl-[acyl-carrier protein] methyl ester + H2O <=> Pimeloyl-[acyl-carrier protein] + Methanol (R09725, EC 3.1.1.85). Catalysed by pimeloyl-[acyl-carrier protein] methyl ester esterase: RK21_04654.

[Thiamine biosynthesis, prokaryotes, AIR (+ DXP/glycine) => TMP/TPP (module M00895, partly present)]
Step 1: Sulfur-carrier protein <=> Adenylyl-[sulfur-carrier protein]. Reaction R07459. No gene is listed for this step.
Step 2: Adenylyl-[sulfur-carrier protein] <=> Thiocarboxy-[sulfur-carrier protein]. [Enzyme]-S-sulfanylcysteine + Adenylyl-[sulfur-carrier protein] + Reduced acceptor <=> AMP + Thiocarboxy-[sulfur-carrier protein] + [Enzyme]-cysteine + Acceptor (R07461, EC 2.8.1.4). Catalysed by tRNA uracil 4-sulfurtransferase: RK21_05471.
Step 3: New starting compound: Glycine <=> Iminoglycine. Glycine + Oxygen <=> Iminoglycine + Hydrogen peroxide (R07463, EC 1.4.3.19). Catalysed by glycine oxidase: RK21_04389.
Step 4: 1-Deoxy-D-xylulose 5-phosphate + Iminoglycine + Thiocarboxy-[sulfur-carrier protein] <=> 2-[(2R,5Z)-2-Carboxy-4-methylthiazol-5(2H)-ylidene]ethyl phosphate. 1-Deoxy-D-xylulose 5-phosphate + Iminoglycine + Thiocarboxy-[sulfur-carrier protein] <=> 2-[(2R,5Z)-2-Carboxy-4-methylthiazol-5(2H)-ylidene]ethyl phosphate + Sulfur-carrier protein + 2 H2O (R10247, EC 2.8.1.10). Catalysed by thiazole synthase: RK21_05413.
Step 5: 2-[(2R,5Z)-2-Carboxy-4-methylthiazol-5(2H)-ylidene]ethyl phosphate <=> 2-(2-Carboxy-4-methylthiazol-5-yl)ethyl phosphate. Reaction R09977. No gene is listed for this step.
Step 6: New starting compound: Aminoimidazole ribotide <=> 4-Amino-2-methyl-5-(phosphooxymethyl)pyrimidine. Aminoimidazole ribotide + S-Adenosyl-L-methionine <=> 4-Amino-2-methyl-5-(phosphooxymethyl)pyrimidine + 5'-Deoxyadenosine + L-Methionine + Formate + CO (R03472, EC 4.1.99.17). Catalysed by phosphomethylpyrimidine synthase: RK21_05608.
Step 7: 4-Amino-2-methyl-5-(phosphooxymethyl)pyrimidine <=> 4-Amino-5-hydroxymethyl-2-methylpyrimidine diphosphate. ATP + 4-Amino-2-methyl-5-(phosphooxymethyl)pyrimidine <=> ADP + 4-Amino-5-hydroxymethyl-2-methylpyrimidine diphosphate (R04509, EC 2.7.4.7). Catalysed by hydroxymethylpyrimidine/phosphomethylpyrimidine kinase: RK21_05754.
Step 8: 4-Amino-5-hydroxymethyl-2-methylpyrimidine diphosphate + 2-(2-Carboxy-4-methylthiazol-5-yl)ethyl phosphate <=> Thiamin monophosphate. 4-Amino-5-hydroxymethyl-2-methylpyrimidine diphosphate + 2-(2-Carboxy-4-methylthiazol-5-yl)ethyl phosphate <=> Thiamin monophosphate + Diphosphate + CO2 (R10712, EC 2.5.1.3). Catalysed by thiamine-phosphate pyrophosphorylase: RK21_05753.
Step 9: Thiamin monophosphate <=> Thiamin diphosphate. ATP + Thiamin monophosphate <=> ADP + Thiamin diphosphate (R00617, EC 2.7.4.16). Catalysed by thiamine-monophosphate kinase: RK21_04494.

[Formaldehyde assimilation, serine pathway (module M00346, partly present)]
Step 1: Glycine <=> L-Serine. Reaction R00945 (RK21_02422, RK21_04344, RK21_04701), as in step 4 of module M00975.
Step 2: L-Serine <=> Hydroxypyruvate. Reaction R00588. No gene is listed for this step.
Step 3: Hydroxypyruvate <=> D-Glycerate. D-Glycerate + NAD+ <=> Hydroxypyruvate + NADH + H+ (R01388, EC 1.1.1.29, 1.1.1.81). Catalysed by glycerate dehydrogenase: RK21_04186; glyoxylate/hydroxypyruvate/2-ketogluconate reductase: RK21_00092.
Step 4: D-Glycerate <=> 2-Phospho-D-glycerate. D-Glycerate + ATP <=> 2-Phospho-D-glycerate + ADP (R08572, EC 2.7.1.165). Catalysed by glycerate 2-kinase: RK21_01930; glycerate 2-kinase: RK21_00805.
Step 5: 2-Phospho-D-glycerate <=> Phosphoenolpyruvate. Reaction R00658 (RK21_03791), as in step 2 of module M00003.
Step 6: Phosphoenolpyruvate <=> Oxaloacetate. Reaction R00345 (RK21_03848), as in step 3 of module M00173.
Step 7: Oxaloacetate <=> (S)-Malate. Reaction R00342 (RK21_04358), as in step 10 of module M00009.
Step 8: (S)-Malate <=> L-Malyl-CoA. Reaction R01256. No gene is listed for this step.
Step 9: L-Malyl-CoA <=> Glyoxylate. Reaction R00473. No gene is listed for this step.
Step 10: Glyoxylate <=> Glycine. Reaction R00588. No gene is listed for this step.

[De novo pyrimidine biosynthesis, glutamine (+ PRPP) => UMP (module M00051, partly present)]
Step 1: L-Glutamine <=> Carbamoyl phosphate. 2 ATP + L-Glutamine + HCO3- + H2O <=> 2 ADP + Orthophosphate + L-Glutamate + Carbamoyl phosphate (R00575, EC 6.3.5.5). Catalysed by carbamoyl-phosphate synthase large subunit: RK21_05856; carbamoyl-phosphate synthase small subunit: RK21_05855.
Step 2: Carbamoyl phosphate <=> N-Carbamoyl-L-aspartate. Carbamoyl phosphate + L-Aspartate <=> Orthophosphate + N-Carbamoyl-L-aspartate (R01397, EC 2.1.3.2). Catalysed by aspartate carbamoyltransferase catalytic subunit: RK21_05523.
Step 3: N-Carbamoyl-L-aspartate <=> (S)-Dihydroorotate. (S)-Dihydroorotate + H2O <=> N-Carbamoyl-L-aspartate (R01993, EC 3.5.2.3). Catalysed by dihydroorotase: RK21_00358, RK21_05522.
Step 4: (S)-Dihydroorotate <=> Orotate. (S)-Dihydroorotate + Quinone <=> Orotate + Hydroquinone (R01868, EC 1.3.5.2). Catalysed by dihydroorotate dehydrogenase: RK21_03337.
Step 5: Orotate + 5-Phospho-alpha-D-ribose 1-diphosphate <=> Orotidine 5'-phosphate. Orotidine 5'-phosphate + Diphosphate <=> Orotate + 5-Phospho-alpha-D-ribose 1-diphosphate (R01870, EC 2.4.2.10). Catalysed by orotate phosphoribosyltransferase: RK21_04925.
Step 6: Orotidine 5'-phosphate <=> UMP. Orotidine 5'-phosphate <=> UMP + CO2 (R00965, EC 4.1.1.23). Catalysed by orotidine-5'-phosphate decarboxylase: RK21_03580.

[Trehalose biosynthesis, D-glucose-1P => trehalose (module M00565, partly present)]
Step 1: D-Glucose 1-phosphate <=> ADP-glucose. Reaction R00948. No gene is listed for this step.
Step 2: ADP-glucose <=> Amylose. ADP-glucose + Amylose <=> ADP + Amylose (R02421, EC 2.4.1.21). Catalysed by starch synthase: RK21_01150.
Step 3: Amylose <=> Starch (R02110, EC 2.4.1.18). Catalysed by 1,4-alpha-glucan branching enzyme: RK21_01142.
Step 4: Starch <=> Maltodextrin. Starch + n H2O <=> (n+1) Maltodextrin (R11261, EC 3.2.1.68). Catalysed by isoamylase: RK21_01145.
Step 5: Maltodextrin <=> 1-alpha-D-[(1->4)-alpha-D-Glucosyl](n-1)-alpha-D-glucopyranoside (R01824, EC 5.4.99.15). Catalysed by (1->4)-alpha-D-glucan 1-alpha-D-glucosylmutase: RK21_01147.
Step 6: 1-alpha-D-[(1->4)-alpha-D-Glucosyl](n-1)-alpha-D-glucopyranoside <=> alpha,alpha-Trehalose. 1-alpha-D-[(1->4)-alpha-D-Glucosyl](n-1)-alpha-D-glucopyranoside + H2O <=> alpha,alpha-Trehalose + Maltodextrin (R11256, EC 3.2.1.141). Catalysed by maltooligosyltrehalose trehalohydrolase: RK21_01149.

[GABA (gamma-Aminobutyrate) shunt (module M00027, partly present)]
Step 1: L-Glutamate <=> 4-Aminobutanoate. Reaction R00261. No gene is listed for this step.
Step 2: 4-Aminobutanoate <=> Succinate semialdehyde. 4-Aminobutanoate + 2-Oxoglutarate <=> Succinate semialdehyde + L-Glutamate (R01648, EC 2.6.1.19). Catalysed by 5-aminovalerate/4-aminobutyrate aminotransferase: RK21_05309. Alternatively: 4-Aminobutanoate + Pyruvate <=> Succinate semialdehyde + L-Alanine (R10178, EC 2.6.1.96). Catalysed by 4-aminobutyrate---pyruvate transaminase: RK21_02889.
Step 3: Succinate semialdehyde <=> Succinate. Succinate semialdehyde + NAD+ + H2O <=> Succinate + NADH + H+ (R00713, EC 1.2.1.16, 1.2.1.24). Catalysed by succinate-semialdehyde dehydrogenase / glutarate-semialdehyde dehydrogenase: RK21_02888, RK21_05308; succinate-semialdehyde dehydrogenase: RK21_01899. Alternatively: Succinate semialdehyde + NADP+ + H2O <=> Succinate + NADPH + H+ (R00714, EC 1.2.1.16, 1.2.1.79). Catalysed by succinate-semialdehyde dehydrogenase / glutarate-semialdehyde dehydrogenase: RK21_02888, RK21_05308; succinate-semialdehyde dehydrogenase: RK21_01899.

[ADP-LDmanHep biosynthesis, sedoheptulose-7P => ADP-LDmanHep (module M00064, partly present)]
Step 1: Sedoheptulose 7-phosphate <=> D-glycero-beta-D-manno-Heptose 7-phosphate (R05645, EC 5.3.1.28). Catalysed by D-sedoheptulose 7-phosphate isomerase: RK21_00154.
Step 2: D-glycero-beta-D-manno-Heptose 7-phosphate <=> D-glycero-beta-D-manno-Heptose 1,7-bisphosphate. ATP + D-glycero-beta-D-manno-Heptose 7-phosphate <=> ADP + D-glycero-beta-D-manno-Heptose 1,7-bisphosphate (R05646, EC 2.7.1.167). Catalysed by D-beta-D-heptose 7-phosphate kinase / D-beta-D-heptose 1-phosphate adenosyltransferase: RK21_05594.
Step 3: D-glycero-beta-D-manno-Heptose 1,7-bisphosphate <=> D-glycero-beta-D-manno-Heptose 1-phosphate. D-glycero-beta-D-manno-Heptose 1,7-bisphosphate + H2O <=> D-glycero-beta-D-manno-Heptose 1-phosphate + Orthophosphate (R05647, EC 3.1.3.82). Catalysed by D-glycero-D-manno-heptose 1,7-bisphosphate phosphatase: RK21_05145.
Step 4: D-glycero-beta-D-manno-Heptose 1-phosphate <=> ADP-D-glycero-beta-D-manno-heptose. ATP + D-glycero-beta-D-manno-Heptose 1-phosphate <=> Diphosphate + ADP-D-glycero-beta-D-manno-heptose (R05644, EC 2.7.7.70). Catalysed by D-beta-D-heptose 7-phosphate kinase / D-beta-D-heptose 1-phosphate adenosyltransferase: RK21_05594.
Step 5: ADP-D-glycero-beta-D-manno-heptose <=> ADP-L-glycero-beta-D-manno-heptose. Reaction R05176. No gene is listed for this step.

[Pantothenate biosynthesis, valine/L-aspartate => pantothenate (module M00119, partly present)]
Step 1: L-Valine <=> 3-Methyl-2-oxobutanoic acid. Reaction R01214 (RK21_02336), as in step 5 of module M00019.
Step 2: 3-Methyl-2-oxobutanoic acid <=> 2-Dehydropantoate. 5,10-Methylenetetrahydrofolate + 3-Methyl-2-oxobutanoic acid + H2O <=> Tetrahydrofolate + 2-Dehydropantoate (R01226, EC 2.1.2.11). Catalysed by 3-methyl-2-oxobutanoate hydroxymethyltransferase: RK21_05881.
Step 3: 2-Dehydropantoate <=> (R)-Pantoate. (R)-Pantoate + NADP+ <=> 2-Dehydropantoate + NADPH + H+ (R02472, EC 1.1.1.169). Catalysed by 2-dehydropantoate 2-reductase: RK21_00181, RK21_02516, RK21_03126.
Step 4: New starting compound: L-Aspartate <=> beta-Alanine. Reaction R00489. No gene is listed for this step.
Step 5: (R)-Pantoate + beta-Alanine <=> Pantothenate. ATP + (R)-Pantoate + beta-Alanine <=> AMP + Diphosphate + Pantothenate (R02473, EC 6.3.2.1). Catalysed by pantoate--beta-alanine ligase: RK21_05880.

[Purine degradation, xanthine => urea (module M00546, partly present)]
Step 1: Xanthine <=> Urate. Reaction R02103 (RK21_00829, RK21_00828), as in step 7 of module M00958.
Step 2: Urate <=> 5-Hydroxyisourate. Reaction R02106 or R09514. No gene is listed for this step.
Step 3: 5-Hydroxyisourate <=> 5-Hydroxy-2-oxo-4-ureido-2,5-dihydro-1H-imidazole-5-carboxylate. 5-Hydroxyisourate + H2O <=> 5-Hydroxy-2-oxo-4-ureido-2,5-dihydro-1H-imidazole-5-carboxylate (R06601, EC 3.5.2.17). Catalysed by 5-hydroxyisourate hydrolase: RK21_00820.
Step 4: 5-Hydroxy-2-oxo-4-ureido-2,5-dihydro-1H-imidazole-5-carboxylate <=> (S)-Allantoin. 5-Hydroxy-2-oxo-4-ureido-2,5-dihydro-1H-imidazole-5-carboxylate <=> (S)-Allantoin + CO2 (R06604, EC 4.1.1.97). Catalysed by 2-oxo-4-hydroxy-4-carboxy-5-ureidoimidazoline decarboxylase: RK21_00818.
Step 5: (S)-Allantoin <=> Allantoate. (S)-Allantoin + H2O <=> Allantoate (R02425, EC 3.5.2.5). Catalysed by allantoinase: RK21_00819, RK21_03252.
Step 6: Allantoate <=> Urea. Reaction R02422. No gene is listed for this step.

[C10-C20 isoprenoid biosynthesis, bacteria (module M00364, partly present)]
Step 1: Dimethylallyl diphosphate + Isopentenyl diphosphate <=> Geranyl diphosphate. Dimethylallyl diphosphate + Isopentenyl diphosphate <=> Diphosphate + Geranyl diphosphate (R01658, EC 2.5.1.1). Catalysed by geranylgeranyl diphosphate synthase, type II: RK21_04487.
Step 2: Geranyl diphosphate + Isopentenyl diphosphate <=> trans,trans-Farnesyl diphosphate. Geranyl diphosphate + Isopentenyl diphosphate <=> Diphosphate + trans,trans-Farnesyl diphosphate (R02003, EC 2.5.1.10). Catalysed by geranylgeranyl diphosphate synthase, type II: RK21_04487.
Step 3: trans,trans-Farnesyl diphosphate + Isopentenyl diphosphate <=> Geranylgeranyl diphosphate. trans,trans-Farnesyl diphosphate + Isopentenyl diphosphate <=> Diphosphate + Geranylgeranyl diphosphate (R02061, EC 2.5.1.29). Catalysed by geranylgeranyl diphosphate synthase, type II: RK21_04487.

[Methionine degradation (module M00035, partly present)]
Step 1: L-Methionine <=> S-Adenosyl-L-methionine. Orthophosphate + Diphosphate + S-Adenosyl-L-methionine <=> ATP + L-Methionine + H2O (R00177, EC 2.5.1.6). Catalysed by S-adenosylmethionine synthetase: RK21_05558.
Step 2: S-Adenosyl-L-methionine <=> S-Adenosyl-L-homocysteine. S-Adenosyl-L-methionine + DNA cytosine <=> S-Adenosyl-L-homocysteine + 5-Methylcytosine in DNA (R04858, EC 2.1.1.37). Catalysed by DNA (cytosine-5)-methyltransferase 1: RK21_02311.
Step 3: S-Adenosyl-L-homocysteine <=> L-Homocysteine. S-Adenosyl-L-homocysteine + H2O <=> Adenosine + L-Homocysteine (R00192, EC 3.13.2.1). Catalysed by adenosylhomocysteinase: RK21_05547.
Step 4: L-Serine + L-Homocysteine <=> L-Cystathionine. Reaction R01290. No gene is listed for this step.

[GABA biosynthesis, prokaryotes, putrescine => GABA (module M00136, partly present)]
Step 1: Putrescine <=> gamma-L-Glutamylputrescine. Reaction R07414. No gene is listed for this step.
Step 2: gamma-L-Glutamylputrescine <=> gamma-Glutamyl-gamma-aminobutyraldehyde. gamma-L-Glutamylputrescine + H2O + Oxygen <=> gamma-Glutamyl-gamma-aminobutyraldehyde + Ammonia + Hydrogen peroxide (R07415, EC 1.4.3.-). Catalysed by gamma-glutamylputrescine oxidase: RK21_00599, RK21_01893, RK21_03016, RK21_04907.
Step 3: gamma-Glutamyl-gamma-aminobutyraldehyde <=> 4-(L-gamma-Glutamylamino)butanoate. gamma-Glutamyl-gamma-aminobutyraldehyde + NAD+ + H2O <=> 4-(L-gamma-Glutamylamino)butanoate + NADH + H+ (R07417, EC 1.2.1.99). Catalysed by 4-(gamma-glutamylamino)butanal dehydrogenase: RK21_02696. Alternatively: gamma-Glutamyl-gamma-aminobutyraldehyde + NADP+ + H2O <=> 4-(L-gamma-Glutamylamino)butanoate + NADPH + H+ (R07418, EC 1.2.1.99). Catalysed by 4-(gamma-glutamylamino)butanal dehydrogenase: RK21_02696.
Step 4: 4-(L-gamma-Glutamylamino)butanoate <=> 4-Aminobutanoate. Reaction R07419. No gene is listed for this step.

[C1-unit interconversion, prokaryotes (module M00140, partly present)]
Step 1: Tetrahydrofolate <=> 5,10-Methylenetetrahydrofolate. Reaction R00945 (RK21_02422, RK21_04344, RK21_04701), as in step 4 of module M00975.
Step 2: 5,10-Methylenetetrahydrofolate <=> 5,10-Methenyltetrahydrofolate. 5,10-Methylenetetrahydrofolate + NADP+ <=> 5,10-Methenyltetrahydrofolate + NADPH (R01220, EC 1.5.1.5). Catalysed by methylenetetrahydrofolate dehydrogenase (NADP+) / methenyltetrahydrofolate cyclohydrolase: RK21_01373, RK21_03154.
Step 3: 5,10-Methenyltetrahydrofolate <=> 10-Formyltetrahydrofolate. 5,10-Methenyltetrahydrofolate + H2O <=> 10-Formyltetrahydrofolate + H+ (R01655, EC 3.5.4.9). Catalysed by methylenetetrahydrofolate dehydrogenase (NADP+) / methenyltetrahydrofolate cyclohydrolase: RK21_01373, RK21_03154.
Step 4: 10-Formyltetrahydrofolate <=> Tetrahydrofolate. Reaction R00943. No gene is listed for this step.

[Isoleucine biosynthesis, pyruvate => 2-oxobutanoate (module M00535, partly present)]
Step 1: Pyruvate <=> (R)-2-Methylmalate. Reaction R07399. No gene is listed for this step.
Step 2: (R)-2-Methylmalate <=> 2-Methylmaleate. (R)-2-Methylmalate <=> 2-Methylmaleate + H2O (R03896, EC 4.2.1.35). Catalysed by 3-isopropylmalate/(R)-2-methylmalate dehydratase large subunit: RK21_03448; 3-isopropylmalate/(R)-2-methylmalate dehydratase small subunit: RK21_03447.
Step 3: 2-Methylmaleate <=> D-erythro-3-Methylmalate. 2-Methylmaleate + H2O <=> D-erythro-3-Methylmalate (R03898, EC 4.2.1.35). Catalysed by 3-isopropylmalate/(R)-2-methylmalate dehydratase large subunit: RK21_03448; 3-isopropylmalate/(R)-2-methylmalate dehydratase small subunit: RK21_03447.
Step 4: D-erythro-3-Methylmalate <=> 2-Oxobutanoate. 2-Oxobutanoate + CO2 + NADH + H+ <=> D-erythro-3-Methylmalate + NAD+ (R00994, EC 1.1.1.85). Catalysed by 3-isopropylmalate dehydrogenase: RK21_03445.

[Thiamine salvage pathway, HMP/HET => TMP (module M00899, partly present)]
Step 1: 5-(2-Hydroxyethyl)-4-methylthiazole <=> 4-Methyl-5-(2-phosphooxyethyl)thiazole. Reaction R04448. No gene is listed for this step.
Step 2: New starting compound: 4-Amino-5-hydroxymethyl-2-methylpyrimidine <=> 4-Amino-2-methyl-5-(phosphooxymethyl)pyrimidine. ATP + 4-Amino-5-hydroxymethyl-2-methylpyrimidine <=> ADP + 4-Amino-2-methyl-5-(phosphooxymethyl)pyrimidine (R03471, EC 2.7.1.49). Catalysed by hydroxymethylpyrimidine/phosphomethylpyrimidine kinase: RK21_05754.
Step 3: 4-Amino-2-methyl-5-(phosphooxymethyl)pyrimidine <=> 4-Amino-5-hydroxymethyl-2-methylpyrimidine diphosphate. Reaction R04509 (RK21_05754), as in step 7 of module M00895.
Step 4: 4-Amino-5-hydroxymethyl-2-methylpyrimidine diphosphate + 4-Methyl-5-(2-phosphooxyethyl)thiazole <=> Thiamin monophosphate. 4-Amino-5-hydroxymethyl-2-methylpyrimidine diphosphate + 4-Methyl-5-(2-phosphooxyethyl)thiazole <=> Diphosphate + Thiamin monophosphate (R03223, EC 2.5.1.3). Catalysed by thiamine-phosphate pyrophosphorylase: RK21_05753.

[Polyamine biosynthesis, arginine => agmatine => putrescine => spermidine (module M00133, partly present)]
Step 1: L-Arginine <=> Agmatine. L-Arginine <=> Agmatine + CO2 (R00566, EC 4.1.1.19). Catalysed by arginine decarboxylase: RK21_00962; arginine decarboxylase: RK21_04436.
Step 2: Agmatine <=> Putrescine. Agmatine + H2O <=> Putrescine + Urea (R01157, EC 3.5.3.11). Catalysed by agmatinase: RK21_02431, RK21_03231.
Step 3: New starting compound: S-Adenosyl-L-methionine <=> S-Adenosylmethioninamine. Reaction R00178. No gene is listed for this step.
Step 4: S-Adenosylmethioninamine + Putrescine <=> Spermidine. Reaction R01920. No gene is listed for this step.

[GABA biosynthesis, eukaryotes, putrescine => GABA (module M00135, partly present)]
Step 1: Putrescine <=> N-Acetylputrescine. Reaction R01156. No gene is listed for this step.
Step 2: N-Acetylputrescine <=> N4-Acetylaminobutanal. N-Acetylputrescine + H2O + Oxygen <=> N4-Acetylaminobutanal + Ammonia + Hydrogen peroxide (R04025, EC 1.4.3.4). Catalysed by monoamine oxidase: RK21_05539.
Step 3: N4-Acetylaminobutanal <=> 4-Acetamidobutanoate. N4-Acetylaminobutanal + NAD+ + H2O <=> 4-Acetamidobutanoate + NADH + H+ (R05050, EC 1.2.1.3). Catalysed by aldehyde dehydrogenase (NAD+): RK21_01450.
Step 4: 4-Acetamidobutanoate <=> 4-Aminobutanoate. Reaction R01987. No gene is listed for this step.

[Acylglycerol degradation (module M00098, partly present)]
Step 1: Triacylglycerol <=> 1,2-Diacyl-sn-glycerol. Triacylglycerol + H2O <=> 1,2-Diacyl-sn-glycerol + Fatty acid (R02250, EC 3.1.1.3). Catalysed by triacylglycerol lipase: RK21_05678.
Step 2: 1,2-Diacyl-sn-glycerol <=> 1-Acylglycerol. 1,2-Diacyl-sn-glycerol + H2O <=> 1-Acylglycerol + Fatty acid (R02687, EC 3.1.1.3). Catalysed by triacylglycerol lipase: RK21_05678.
Step 3: 1-Acylglycerol <=> Glycerol. Reaction R01351. No gene is listed for this step.

[Glycogen degradation, glycogen => glucose-6P (module M00855, partly present)]
Step 1: Starch <=> D-Glucose 1-phosphate. Starch + Orthophosphate <=> Amylose + D-Glucose 1-phosphate (R02111, EC 2.4.1.1). Catalysed by glycogen phosphorylase: RK21_05475; 4-alpha-glucanotransferase: RK21_01148.
Step 2: D-Glucose 1-phosphate <=> D-Glucose 6-phosphate (R08639, EC 5.4.2.2). Catalysed by phosphoglucomutase: RK21_01570; phosphomannomutase / phosphoglucomutase: RK21_04922.

[GDP-DDmanHep biosynthesis, sedoheptulose-7P => GDP-DDmanHep (module M01028, partly present)]
Step 1: Sedoheptulose 7-phosphate <=> D-glycero-alpha-D-manno-Heptose 7-phosphate (R09769, EC 5.3.1.28). Catalysed by D-sedoheptulose 7-phosphate isomerase: RK21_00154.
Step 2: D-glycero-alpha-D-manno-Heptose 7-phosphate <=> D-glycero-alpha-D-manno-Heptose 1,7-bisphosphate. Reaction R09770. No gene is listed for this step.
Step 3: D-glycero-alpha-D-manno-Heptose 1,7-bisphosphate <=> D-glycero-alpha-D-manno-Heptose 1-phosphate. D-glycero-alpha-D-manno-Heptose 1,7-bisphosphate + H2O <=> D-glycero-alpha-D-manno-Heptose 1-phosphate + Orthophosphate (R09771, EC 3.1.3.83). Catalysed by D-glycero-D-manno-heptose 1,7-bisphosphate phosphatase: RK21_05145.
Step 4: D-glycero-alpha-D-manno-Heptose 1-phosphate <=> GDP-D-glycero-alpha-D-manno-heptose. Reaction R09772. No gene is listed for this step.

[Dimethylsulfoniopropionate (DMSP) degradation, demethylation pathway, DMSP => methanethiol (module M00990, partly present)]
Step 1: S,S-Dimethyl-beta-propiothetin <=> 3-(Methylthio)propanoate. Reaction R10333. No gene is listed for this step.
Step 2: 3-(Methylthio)propanoate <=> 3-(Methylthio)propanoyl-CoA. ATP + 3-(Methylthio)propanoate + CoA <=> AMP + Diphosphate + 3-(Methylthio)propanoyl-CoA (R10820, EC 6.2.1.44). Catalysed by 3-(methylthio)propionyl---CoA ligase: RK21_01598, RK21_05022.
